One subsystem of KBase model GCF_000011965.2, a genome-scale metabolic model of Ruegeria pomeroyi DSS-3: 3 reactions and 3 genes.
The model file names no subsystems; reactions are grouped by the subsystem or pathway that their identifiers have in BiGG, VMH, KEGG or MetaCyc, so a group may be only a fragment of its pathway.

1. 6-Amino-2-oxohexanoate cyclation
   2-Oxo-6-aminocaproate => H2O + H+ + delta1-Piperideine-2-carboxylate  (cytosol)

2. L-Pipecolate:oxygen 1,6-oxidoreductase, EC 1.5.3.7
   O2 + L-Pipecolate => H2O2 + H+ + delta1-Piperideine-6-L-carboxylate  (cytosol)
   Genes: SPO_RS02960

3. Butanoyl-CoA:(acceptor) 2,3-oxidoreductase, EC 1.3.1.44, 1.3.8.1
   NADH + H+ + Crotonyl-CoA => NAD + Butyryl-CoA  (cytosol)
   Genes: SPO_RS13685 and SPO_RS21280

Subsystem: Lysine degradation